A KEGG organism pathway
Organism: Desulfuromonas sp. DDH964 (Prokaryotes > Bacteria > Thermodesulfobacteriota > Desulfuromonas) (part 3 of 7)
The steps and any description are KEGG's general ones. This genome's genes are matched to them by orthology.

## Reaction sequence 30
1) Pyruvate + Thiamin diphosphate => 2-(alpha-Hydroxyethyl)thiamine diphosphate. Pyruvate + Thiamin diphosphate <=> 2-(alpha-Hydroxyethyl)thiamine diphosphate + CO2 (R00014, EC 1.2.4.1, 2.2.1.6). Catalysed by pyruvate dehydrogenase E1 component subunit alpha: DBW_1270; pyruvate dehydrogenase E1 component subunit beta: DBW_1271; acetolactate synthase I/II/III large subunit: DBW_0807, DBW_2197; acetolactate synthase I/III small subunit: DBW_0806, DBW_2196.
2) 2-(alpha-Hydroxyethyl)thiamine diphosphate + Enzyme N6-(lipoyl)lysine <=> [Dihydrolipoyllysine-residue acetyltransferase] S-acetyldihydrolipoyllysine + Thiamin diphosphate (R03270, EC 1.2.4.1). Catalysed by pyruvate dehydrogenase E1 component subunit alpha: DBW_1270; pyruvate dehydrogenase E1 component subunit beta: DBW_1271.
3) [Dihydrolipoyllysine-residue acetyltransferase] S-acetyldihydrolipoyllysine => Acetyl-CoA + Enzyme N6-(dihydrolipoyl)lysine. Acetyl-CoA + Enzyme N6-(dihydrolipoyl)lysine <=> CoA + [Dihydrolipoyllysine-residue acetyltransferase] S-acetyldihydrolipoyllysine (R02569, EC 2.3.1.12). Catalysed by pyruvate dehydrogenase E2 component (dihydrolipoyllysine-residue acetyltransferase): DBW_1272.
* Alternative to steps 1-3: Pyruvate <=> Acetyl-CoA. Pyruvate + CoA + NAD+ <=> Acetyl-CoA + CO2 + NADH + H+ (R00209, EC 1.2.1.104). Catalysed by pyruvate dehydrogenase E1 component subunit alpha: DBW_1270; pyruvate dehydrogenase E1 component subunit beta: DBW_1271; dihydrolipoyl dehydrogenase: DBW_1236; pyruvate dehydrogenase E2 component (dihydrolipoyllysine-residue acetyltransferase): DBW_1272. Alternatively: 2 Reduced ferredoxin + Acetyl-CoA + CO2 + 2 H+ <=> 2 Oxidized ferredoxin + Pyruvate + CoA (R01196, EC 1.2.7.1, 1.2.7.11). Catalysed by pyruvate ferredoxin oxidoreductase alpha subunit: DBW_1701; pyruvate ferredoxin oxidoreductase beta subunit: DBW_1702; pyruvate ferredoxin oxidoreductase delta subunit: porD (DBW_1700); pyruvate ferredoxin oxidoreductase gamma subunit: porC (DBW_1699); 2-oxoglutarate/2-oxoacid ferredoxin oxidoreductase subunit alpha: DBW_1359; 2-oxoglutarate/2-oxoacid ferredoxin oxidoreductase subunit beta: DBW_1358; pyruvate-ferredoxin/flavodoxin oxidoreductase: DBW_0544. Alternatively: Pyruvate + CoA + Oxidized flavodoxin <=> Acetyl-CoA + CO2 + Reduced flavodoxin (R10866, EC 1.2.8.1). Catalysed by pyruvate-ferredoxin/flavodoxin oxidoreductase: DBW_0544.
4) Enzyme N6-(dihydrolipoyl)lysine <=> Enzyme N6-(lipoyl)lysine. Reaction R07618 (DBW_1236), as in step 6 of reaction sequence 3.

## Reaction sequence 31
1) D-Glucose 1-phosphate <=> dTDP-glucose. dTTP + D-Glucose 1-phosphate <=> Diphosphate + dTDP-glucose (R02328, EC 2.7.7.24). Catalysed by glucose-1-phosphate thymidylyltransferase: DBW_2311, glmU (DBW_3549).
2) dTDP-glucose <=> dTDP-4-oxo-6-deoxy-D-glucose. dTDP-glucose <=> dTDP-4-oxo-6-deoxy-D-glucose + H2O (R06513, EC 4.2.1.46). Catalysed by dTDP-glucose 4,6-dehydratase: DBW_2313.
3) dTDP-4-oxo-6-deoxy-D-glucose <=> dTDP-4-dehydro-beta-L-rhamnose (R06514, EC 5.1.3.13). Catalysed by dTDP-4-dehydrorhamnose 3,5-epimerase: rmlC (DBW_2310).
4) dTDP-4-dehydro-beta-L-rhamnose <=> dTDP-L-rhamnose. dTDP-L-rhamnose + NADP+ <=> dTDP-4-dehydro-beta-L-rhamnose + NADPH + H+ (R02777, EC 1.1.1.133). Catalysed by dTDP-4-dehydrorhamnose reductase: DBW_2312.

## Reaction sequence 32
1) Octanoyl-[acp] <=> [Lipoyl-carrier protein E2]-N6-octanoyl-L-lysine. Octanoyl-[acp] + Lipoyl-carrier protein E2 <=> [Lipoyl-carrier protein E2]-N6-octanoyl-L-lysine + Acyl-carrier protein (R12427, EC 2.3.1.181). Catalysed by lipoyl(octanoyl) transferase: DBW_3239.
2) [Lipoyl-carrier protein E2]-N6-octanoyl-L-lysine <=> Enzyme N6-(dihydrolipoyl)lysine. [Lipoyl-carrier protein E2]-N6-octanoyl-L-lysine + [Fe-S] cluster scaffold protein carrying a [4Fe-4S]2+ cluster + 2 S-Adenosyl-L-methionine + 2 Reduced [2Fe-2S] ferredoxin + 8 H+ <=> Enzyme N6-(dihydrolipoyl)lysine + [Fe-S] cluster scaffold protein + 2 Hydrogen sulfide + 4 Fe2+ + 2 L-Methionine + 2 5'-Deoxyadenosine + 2 Oxidized [2Fe-2S] ferredoxin (R12423, EC 2.8.1.8). Catalysed by lipoyl synthase: DBW_3240.
3) From the substrate of step 1: Octanoyl-[acp] <=> [Glycine cleavage system H]-N6-octanoyl-L-lysine. Octanoyl-[acp] + Glycine cleavage system H <=> [Glycine cleavage system H]-N6-octanoyl-L-lysine + Acyl-carrier protein (R12428, EC 2.3.1.181). Catalysed by lipoyl(octanoyl) transferase: DBW_3239; lipoyl(octanoyl) transferase: DBW_1468.
4) [Glycine cleavage system H]-N6-octanoyl-L-lysine <=> Dihydrolipoylprotein. [Glycine cleavage system H]-N6-octanoyl-L-lysine + [Fe-S] cluster scaffold protein carrying a [4Fe-4S]2+ cluster + 2 S-Adenosyl-L-methionine + 2 Reduced [2Fe-2S] ferredoxin + 8 H+ <=> Dihydrolipoylprotein + [Fe-S] cluster scaffold protein + 2 Hydrogen sulfide + 4 Fe2+ + 2 L-Methionine + 2 5'-Deoxyadenosine + 2 Oxidized [2Fe-2S] ferredoxin (R12424, EC 2.8.1.8). Catalysed by lipoyl synthase: DBW_3240.

## Reaction sequence 33
1) UDP-N-acetyl-alpha-D-glucosamine <=> UDP-2-acetamido-2,6-dideoxy-beta-L-arabino-hexos-4-ulose. UDP-N-acetyl-alpha-D-glucosamine <=> UDP-2-acetamido-2,6-dideoxy-beta-L-arabino-hexos-4-ulose + H2O (R09697, EC 4.2.1.115). Catalysed by UDP-N-acetylglucosamine 4,6-dehydratase: DBW_1514.
2) UDP-2-acetamido-2,6-dideoxy-beta-L-arabino-hexos-4-ulose <=> UDP-2-acetamido-2,6-dideoxy-beta-L-lyxo-4-hexulose (R12553, EC 1.1.1.367). Catalysed by UDP-2-acetamido-2,6-beta-L-arabino-hexul-4-ose reductase: DBW_1517.
3) UDP-2-acetamido-2,6-dideoxy-beta-L-lyxo-4-hexulose <=> UDP-2-acetamido-2,6-dideoxy-beta-L-talose. UDP-2-acetamido-2,6-dideoxy-beta-L-lyxo-4-hexulose + NADPH + H+ <=> UDP-2-acetamido-2,6-dideoxy-beta-L-talose + NADP+ (R12552, EC 1.1.1.367). Catalysed by UDP-2-acetamido-2,6-beta-L-arabino-hexul-4-ose reductase: DBW_1517.
4) UDP-2-acetamido-2,6-dideoxy-beta-L-talose <=> UDP-N-acetyl-beta-L-fucosamine (R10676, EC 5.1.3.28). Catalysed by UDP-N-acetyl-L-fucosamine synthase: DBW_1520.

## Reaction sequence 34
1) 5-(2-Hydroxyethyl)-4-methylthiazole <=> 4-Methyl-5-(2-phosphooxyethyl)thiazole. ATP + 5-(2-Hydroxyethyl)-4-methylthiazole <=> ADP + 4-Methyl-5-(2-phosphooxyethyl)thiazole (R04448, EC 2.7.1.50). Catalysed by hydroxyethylthiazole kinase: thiM (DBW_2965).
2) New starting compound: 4-Amino-5-hydroxymethyl-2-methylpyrimidine <=> 4-Amino-2-methyl-5-(phosphooxymethyl)pyrimidine. ATP + 4-Amino-5-hydroxymethyl-2-methylpyrimidine <=> ADP + 4-Amino-2-methyl-5-(phosphooxymethyl)pyrimidine (R03471, EC 2.7.1.49). Catalysed by hydroxymethylpyrimidine kinase / phosphomethylpyrimidine kinase / thiamine-phosphate diphosphorylase: DBW_2861.
3) 4-Amino-2-methyl-5-(phosphooxymethyl)pyrimidine <=> 4-Amino-5-hydroxymethyl-2-methylpyrimidine diphosphate. ATP + 4-Amino-2-methyl-5-(phosphooxymethyl)pyrimidine <=> ADP + 4-Amino-5-hydroxymethyl-2-methylpyrimidine diphosphate (R04509, EC 2.7.4.7). Catalysed by hydroxymethylpyrimidine kinase / phosphomethylpyrimidine kinase / thiamine-phosphate diphosphorylase: DBW_2861.
4) 4-Amino-5-hydroxymethyl-2-methylpyrimidine diphosphate + 4-Methyl-5-(2-phosphooxyethyl)thiazole <=> Thiamin monophosphate. 4-Amino-5-hydroxymethyl-2-methylpyrimidine diphosphate + 4-Methyl-5-(2-phosphooxyethyl)thiazole <=> Diphosphate + Thiamin monophosphate (R03223, EC 2.5.1.3). Catalysed by thiamine-phosphate pyrophosphorylase: DBW_1044; hydroxymethylpyrimidine kinase / phosphomethylpyrimidine kinase / thiamine-phosphate diphosphorylase: DBW_2861.

## Reaction sequence 35
1) UDP-N-acetyl-alpha-D-glucosamine <=> UDP-N-acetyl-2-amino-2-deoxy-D-glucuronate. UDP-N-acetyl-alpha-D-glucosamine + 2 NAD+ + H2O <=> UDP-N-acetyl-2-amino-2-deoxy-D-glucuronate + 2 NADH + 2 H+ (R00421, EC 1.1.1.136). Catalysed by UDP-N-acetyl-D-glucosamine/UDP-N-acetyl-D-galactosamine dehydrogenase: DBW_2314.
2) UDP-N-acetyl-2-amino-2-deoxy-D-glucuronate <=> UDP-N-acetyl-D-galactosaminuronic acid (R08706, EC 5.1.3.45). Catalysed by UDP-N-acetylglucosamine/UDP-N-acetyl-alpha-D-glucosaminouronate 4-epimerase: DBW_2321.
3) From the substrate of step 1: UDP-N-acetyl-alpha-D-glucosamine <=> UDP-N-acetyl-D-galactosamine (R00418, EC 5.1.3.7). Catalysed by UDP-N-acetylglucosamine/UDP-N-acetyl-alpha-D-glucosaminouronate 4-epimerase: DBW_2321.
4) UDP-N-acetyl-D-galactosamine <=> UDP-N-acetyl-D-galactosaminuronic acid. UDP-N-acetyl-D-galactosamine + 2 NAD+ + H2O <=> UDP-N-acetyl-D-galactosaminuronic acid + 2 NADH + 2 H+ (R06894, EC 1.1.1.-). Catalysed by UDP-N-acetyl-D-glucosamine/UDP-N-acetyl-D-galactosamine dehydrogenase: DBW_2314.

## Reaction sequence 36
1) L-Glutamate <=> L-Glutamyl 5-phosphate. ATP + L-Glutamate <=> ADP + L-Glutamyl 5-phosphate (R00239, EC 2.7.2.11). Catalysed by glutamate 5-kinase: DBW_0775.
2) L-Glutamyl 5-phosphate <=> L-Glutamate 5-semialdehyde. L-Glutamate 5-semialdehyde + Orthophosphate + NADP+ <=> L-Glutamyl 5-phosphate + NADPH + H+ (R03313, EC 1.2.1.41). Catalysed by glutamate-5-semialdehyde dehydrogenase: DBW_0774.
3) L-Glutamate 5-semialdehyde <=> (S)-1-Pyrroline-5-carboxylate. L-Glutamate 5-semialdehyde <=> (S)-1-Pyrroline-5-carboxylate + H2O (R03314). Non-enzymatic.
4) (S)-1-Pyrroline-5-carboxylate <=> L-Proline. L-Proline + NADP+ <=> (S)-1-Pyrroline-5-carboxylate + NADPH + H+ (R01251, EC 1.5.1.2). Catalysed by pyrroline-5-carboxylate reductase: DBW_3208.

## Reaction sequence 37
1) Phosphatidate <=> CDP-diacylglycerol. CTP + Phosphatidate <=> Diphosphate + CDP-diacylglycerol (R01799, EC 2.7.7.41). Catalysed by phosphatidate cytidylyltransferase: DBW_2203.
2) CDP-diacylglycerol <=> Phosphatidylserine. CDP-diacylglycerol + L-Serine <=> CMP + Phosphatidylserine (R01800, EC 2.7.8.8). Catalysed by CDP-diacylglycerol---serine O-phosphatidyltransferase: pgsA (DBW_2296).
3) Phosphatidylserine <=> Phosphatidylethanolamine. Phosphatidylserine <=> Phosphatidylethanolamine + CO2 (R02055, EC 4.1.1.65). Catalysed by phosphatidylserine decarboxylase: DBW_2194, psd (DBW_3393).

## Reaction sequence 38
1) Carbamoyl phosphate + L-Ornithine <=> L-Citrulline. Carbamoyl phosphate + L-Ornithine <=> Orthophosphate + L-Citrulline (R01398, EC 2.1.3.3). Catalysed by ornithine carbamoyltransferase: DBW_0911.
2) L-Citrulline + L-Aspartate <=> N-(L-Arginino)succinate. ATP + L-Citrulline + L-Aspartate <=> AMP + Diphosphate + N-(L-Arginino)succinate (R01954, EC 6.3.4.5). Catalysed by argininosuccinate synthase: DBW_0909.
3) N-(L-Arginino)succinate <=> L-Arginine + Fumarate. N-(L-Arginino)succinate <=> Fumarate + L-Arginine (R01086, EC 4.3.2.1). Catalysed by argininosuccinate lyase: DBW_0906.

## Reaction sequence 39
1) D-Fructose 6-phosphate <=> D-Mannose 6-phosphate. D-Mannose 6-phosphate <=> D-Fructose 6-phosphate (R00772, EC 5.3.1.8). Catalysed by mannose-1-phosphate guanylyltransferase / mannose-6-phosphate isomerase: DBW_0162.
2) D-Mannose 6-phosphate <=> D-Mannose 1-phosphate (R01818, EC 5.4.2.8). Catalysed by mannose-1-phosphate guanylyltransferase / phosphomannomutase: DBW_3217.
3) D-Mannose 1-phosphate <=> GDP-mannose. GTP + D-Mannose 1-phosphate <=> Diphosphate + GDP-mannose (R00885, EC 2.7.7.13). Catalysed by mannose-1-phosphate guanylyltransferase / mannose-6-phosphate isomerase: DBW_0162; mannose-1-phosphate guanylyltransferase / phosphomannomutase: DBW_3217.

## Reaction sequence 40
1) L-Serine <=> O-Acetyl-L-serine. L-Serine + Acetyl-CoA <=> O-Acetyl-L-serine + CoA (R00586, EC 2.3.1.30). Catalysed by serine O-acetyltransferase: DBW_2121.
2) O-Acetyl-L-serine + Hydrogen sulfide <=> L-Cysteine. O-Acetyl-L-serine + Hydrogen sulfide <=> L-Cysteine + Acetate (R00897, EC 2.5.1.47). Catalysed by cysteine synthase: DBW_0130, DBW_0252, DBW_3285.

## Reaction sequence 41
1) L-Glutamate <=> gamma-L-Glutamyl-L-cysteine. ATP + L-Glutamate + L-Cysteine <=> ADP + Orthophosphate + gamma-L-Glutamyl-L-cysteine (R00894, EC 6.3.2.2). Catalysed by glutamate---cysteine ligase: gshA (DBW_3598); glutamate---cysteine ligase / carboxylate-amine ligase: ybdK (DBW_0408).
2) gamma-L-Glutamyl-L-cysteine <=> Glutathione. ATP + gamma-L-Glutamyl-L-cysteine + Glycine <=> ADP + Orthophosphate + Glutathione (R00497, EC 6.3.2.3). Catalysed by glutathione synthase: gshB (DBW_2724).

## Reaction sequence 42
1) Acetyl-CoA <=> Acetyl phosphate. Acetyl-CoA + Orthophosphate <=> CoA + Acetyl phosphate (R00230, EC 2.3.1.8). Catalysed by phosphate acetyltransferase: DBW_2732; phosphate acetyltransferase: DBW_3152.
2) Acetyl phosphate <=> Acetate. ATP + Acetate <=> ADP + Acetyl phosphate (R00315, EC 2.7.2.1). Catalysed by acetate kinase: DBW_2730.

## Reaction sequence 43
1) (S)-Malate <=> Pyruvate + CO2. (S)-Malate + NADP+ <=> Pyruvate + CO2 + NADPH + H+ (R00216, EC 1.1.1.40). Catalysed by malate dehydrogenase (oxaloacetate-decarboxylating)(NADP+): DBW_1684.
2) Pyruvate <=> Phosphoenolpyruvate. ATP + Pyruvate + Orthophosphate <=> AMP + Phosphoenolpyruvate + Diphosphate (R00206, EC 2.7.9.1). Catalysed by pyruvate, orthophosphate dikinase: DBW_1020.

## Reaction sequence 44
1) UDP-glucose <=> UDP-glucuronate. UDP-glucose + H2O + 2 NAD+ <=> UDP-glucuronate + 2 NADH + 2 H+ (R00286, EC 1.1.1.22). Catalysed by UDPglucose 6-dehydrogenase: DBW_1501, DBW_2134.
2) UDP-glucuronate <=> UDP-D-galacturonate (R01385, EC 5.1.3.6). Catalysed by UDP-glucuronate 4-epimerase: DBW_1219.

## Reaction sequence 45 (genes listed for only part of it)
1) Acetyl-CoA <=> Pyruvate. Reaction R01196 (DBW_1701, DBW_1702, porD, porC, DBW_1359, DBW_1358, DBW_0544), as in the alternative to steps 1-3 of reaction sequence 30. Alternatively: Reaction R10866 (DBW_0544), as in the alternative to steps 1-3 of reaction sequence 30.
2) Pyruvate <=> Phosphoenolpyruvate. Reaction R00206 (DBW_1020), as in step 2 of reaction sequence 43.
3) Phosphoenolpyruvate <=> Oxaloacetate. Orthophosphate + Oxaloacetate <=> H2O + Phosphoenolpyruvate + CO2 (R00345, EC 4.1.1.31). Catalysed by phosphoenolpyruvate carboxylase: ppc (DBW_0590).
* Alternative to steps 2-3: Pyruvate <=> Oxaloacetate. ATP + Pyruvate + HCO3- <=> ADP + Orthophosphate + Oxaloacetate (R00344, EC 6.4.1.1). Catalysed by pyruvate carboxylase: DBW_1621.
4) Oxaloacetate <=> (S)-Malate. Reaction R00342 (DBW_1361), as in step 10 of reaction sequence 3.
5) (S)-Malate <=> Fumarate. Reaction R01082 (DBW_2124, DBW_0521), as in step 9 of reaction sequence 3.
6) Fumarate <=> Succinate. Reaction R02164 (DBW_2360, DBW_2359, DBW_2361), as in step 8 of reaction sequence 3.
7) Succinate <=> Succinyl-CoA. Reaction R00405 (DBW_0652, DBW_0651), as in step 7 of reaction sequence 3.
8) Succinyl-CoA <=> 2-Oxoglutarate. Reaction R01197 (DBW_1359, DBW_1358, DBW_1360, DBW_1357), as in the alternative to steps 4-5 of reaction sequence 3.
9) 2-Oxoglutarate <=> Isocitrate. Reaction R00267 (DBW_1362), as in step 3 of reaction sequence 3.
10) Isocitrate <=> cis-Aconitate. Reaction R01900 (DBW_3160, DBW_3162, DBW_1387), as in step 2 of reaction sequence 3.
11) cis-Aconitate <=> Citrate. Reaction R01325 (DBW_3160, DBW_3162, DBW_1387), as in step 2 of reaction sequence 3.
12) Citrate <=> (3S)-Citryl-CoA. Reaction R01322. No gene is listed for this step.
13) (3S)-Citryl-CoA <=> Oxaloacetate + Acetyl-CoA. Reaction R00354. No gene is listed for this step.

## Reaction sequence 46 (genes listed for only part of it)
1) GTP <=> Formamidopyrimidine nucleoside triphosphate. Reaction R00428 (DBW_0015), as in step 1 of reaction sequence 12.
2) Formamidopyrimidine nucleoside triphosphate <=> 2,5-Diaminopyrimidine nucleoside triphosphate. Reaction R05046 (DBW_0015), as in step 2 of reaction sequence 12.
3) 2,5-Diaminopyrimidine nucleoside triphosphate <=> 2,5-Diamino-6-(5'-triphosphoryl-3',4'-trihydroxy-2'-oxopentyl)-amino-4-oxopyrimidine. Reaction R05048 (DBW_0015), as in step 3 of reaction sequence 12.
4) 2,5-Diamino-6-(5'-triphosphoryl-3',4'-trihydroxy-2'-oxopentyl)-amino-4-oxopyrimidine <=> 7,8-Dihydroneopterin 3'-triphosphate. Reaction R04639 (DBW_0015), as in step 4 of reaction sequence 12.
5) 7,8-Dihydroneopterin 3'-triphosphate <=> Dihydroneopterin phosphate. Reaction R04638. No gene is listed for this step.
6) Dihydroneopterin phosphate <=> 7,8-Dihydroneopterin. Reaction R04621. No gene is listed for this step.
* Alternative to steps 5-6: 7,8-Dihydroneopterin 3'-triphosphate <=> 7,8-Dihydroneopterin. 7,8-Dihydroneopterin 3'-triphosphate + 3 H2O <=> 7,8-Dihydroneopterin + 3 Orthophosphate (R04620, EC 3.1.3.1). Catalysed by alkaline phosphatase: phoA (DBW_3396).
7) 7,8-Dihydroneopterin <=> 6-(Hydroxymethyl)-7,8-dihydropterin. Reaction R03504. No gene is listed for this step.
8) 6-(Hydroxymethyl)-7,8-dihydropterin <=> 6-Hydroxymethyl-7,8-dihydropterin diphosphate. ATP + 6-(Hydroxymethyl)-7,8-dihydropterin <=> AMP + 6-Hydroxymethyl-7,8-dihydropterin diphosphate (R03503, EC 2.7.6.3). Catalysed by 2-amino-4-hydroxy-6-hydroxymethyldihydropteridine diphosphokinase: DBW_0647.
9) From the product of step 7: 6-(Hydroxymethyl)-7,8-dihydropterin <=> Dihydropteroate. 6-(Hydroxymethyl)-7,8-dihydropterin + 4-Aminobenzoate <=> Dihydropteroate + H2O (R03066, EC 2.5.1.15). Catalysed by dihydropteroate synthase: DBW_1227.
10) From the product of step 8: 6-Hydroxymethyl-7,8-dihydropterin diphosphate <=> Dihydropteroate. 6-Hydroxymethyl-7,8-dihydropterin diphosphate + 4-Aminobenzoate <=> Diphosphate + Dihydropteroate (R03067, EC 2.5.1.15). Catalysed by dihydropteroate synthase: DBW_1227.
11) Dihydropteroate <=> Dihydrofolate. ATP + Dihydropteroate + L-Glutamate <=> ADP + Orthophosphate + Dihydrofolate (R02237, EC 6.3.2.12, 6.3.2.17). Catalysed by dihydrofolate synthase / folylpolyglutamate synthase: DBW_1210.
12) Dihydrofolate <=> Tetrahydrofolate. Tetrahydrofolate + NAD+ <=> Dihydrofolate + NADH + H+ (R00936, EC 1.5.1.3). Catalysed by dihydrofolate reductase: DBW_1297. Alternatively: Tetrahydrofolate + NADP+ <=> Dihydrofolate + NADPH + H+ (R00939, EC 1.5.1.3). Catalysed by dihydrofolate reductase: DBW_1297.

## Reaction sequence 47 (genes listed for only part of it)
1) 5-Phospho-alpha-D-ribose 1-diphosphate + L-Glutamine <=> 5-Phosphoribosylamine. 5-Phosphoribosylamine + Diphosphate + L-Glutamate <=> L-Glutamine + 5-Phospho-alpha-D-ribose 1-diphosphate + H2O (R01072, EC 2.4.2.14). Catalysed by amidophosphoribosyltransferase: DBW_1746.
2) 5-Phosphoribosylamine <=> 5'-Phosphoribosylglycinamide. ATP + 5-Phosphoribosylamine + Glycine <=> ADP + Orthophosphate + 5'-Phosphoribosylglycinamide (R04144, EC 6.3.4.13). Catalysed by phosphoribosylamine---glycine ligase: DBW_2855.
3) 5'-Phosphoribosylglycinamide <=> 5'-Phosphoribosyl-N-formylglycinamide. 10-Formyltetrahydrofolate + 5'-Phosphoribosylglycinamide <=> Tetrahydrofolate + 5'-Phosphoribosyl-N-formylglycinamide (R04325, EC 2.1.2.2). Catalysed by phosphoribosylglycinamide formyltransferase 1: DBW_2292.
4) 5'-Phosphoribosyl-N-formylglycinamide <=> 2-(Formamido)-N1-(5'-phosphoribosyl)acetamidine. ATP + 5'-Phosphoribosyl-N-formylglycinamide + L-Glutamine + H2O <=> ADP + Orthophosphate + 2-(Formamido)-N1-(5'-phosphoribosyl)acetamidine + L-Glutamate (R04463, EC 6.3.5.3). Catalysed by phosphoribosylformylglycinamidine synthase subunit PurQ / glutaminase: DBW_1745; phosphoribosylformylglycinamidine synthase subunit PurSL: DBW_1744.
5) 2-(Formamido)-N1-(5'-phosphoribosyl)acetamidine <=> Aminoimidazole ribotide. ATP + 2-(Formamido)-N1-(5'-phosphoribosyl)acetamidine <=> ADP + Orthophosphate + Aminoimidazole ribotide (R04208, EC 6.3.3.1). Catalysed by phosphoribosylformylglycinamidine cyclo-ligase: DBW_2291.
6) Aminoimidazole ribotide <=> 5-Carboxyamino-1-(5-phospho-D-ribosyl)imidazole. Reaction R07404. No gene is listed for this step.
7) 5-Carboxyamino-1-(5-phospho-D-ribosyl)imidazole <=> 1-(5-Phospho-D-ribosyl)-5-amino-4-imidazolecarboxylate (R07405, EC 5.4.99.18). Catalysed by 5-(carboxyamino)imidazole ribonucleotide mutase: DBW_2854.
8) 1-(5-Phospho-D-ribosyl)-5-amino-4-imidazolecarboxylate <=> 1-(5'-Phosphoribosyl)-5-amino-4-(N-succinocarboxamide)-imidazole. ATP + 1-(5-Phospho-D-ribosyl)-5-amino-4-imidazolecarboxylate + L-Aspartate <=> ADP + Orthophosphate + 1-(5'-Phosphoribosyl)-5-amino-4-(N-succinocarboxamide)-imidazole (R04591, EC 6.3.2.6). Catalysed by phosphoribosylaminoimidazole-succinocarboxamide synthase: DBW_2608.
9) 1-(5'-Phosphoribosyl)-5-amino-4-(N-succinocarboxamide)-imidazole <=> 1-(5'-Phosphoribosyl)-5-amino-4-imidazolecarboxamide. 1-(5'-Phosphoribosyl)-5-amino-4-(N-succinocarboxamide)-imidazole <=> Fumarate + 1-(5'-Phosphoribosyl)-5-amino-4-imidazolecarboxamide (R04559, EC 4.3.2.2). Catalysed by adenylosuccinate lyase: DBW_1743.
10) 1-(5'-Phosphoribosyl)-5-amino-4-imidazolecarboxamide <=> 1-(5'-Phosphoribosyl)-5-formamido-4-imidazolecarboxamide. 10-Formyltetrahydrofolate + 1-(5'-Phosphoribosyl)-5-amino-4-imidazolecarboxamide <=> Tetrahydrofolate + 1-(5'-Phosphoribosyl)-5-formamido-4-imidazolecarboxamide (R04560, EC 2.1.2.3). Catalysed by phosphoribosylaminoimidazolecarboxamide formyltransferase / IMP cyclohydrolase: DBW_2856.
11) 1-(5'-Phosphoribosyl)-5-formamido-4-imidazolecarboxamide <=> IMP. IMP + H2O <=> 1-(5'-Phosphoribosyl)-5-formamido-4-imidazolecarboxamide (R01127, EC 3.5.4.10). Catalysed by phosphoribosylaminoimidazolecarboxamide formyltransferase / IMP cyclohydrolase: DBW_2856.

## Reaction sequence 48 (genes listed for only part of it)
1) Uroporphyrinogen III <=> Precorrin 2. Reaction R03194 (DBW_3487), as in step 6 of reaction sequence 11.
2) Precorrin 2 <=> Sirohydrochlorin. Reaction R03947 (DBW_3491), as in step 7 of reaction sequence 11.
3) Sirohydrochlorin <=> Cobalt-sirohydrochlorin. Reaction R05807. No gene is listed for this step.
4) Cobalt-sirohydrochlorin <=> Cobalt-factor III. Cobalt-sirohydrochlorin + S-Adenosyl-L-methionine <=> Cobalt-factor III + S-Adenosyl-L-homocysteine (R05808, EC 2.1.1.151). Catalysed by precorrin-2/cobalt-factor-2 C20-methyltransferase: DBW_3092.
5) Cobalt-factor III <=> Cobalt-precorrin 4. Reaction R11580. No gene is listed for this step.
6) Cobalt-precorrin 4 <=> Cobalt-precorrin 5A. Cobalt-precorrin 4 + S-Adenosyl-L-methionine <=> Cobalt-precorrin 5A + S-Adenosyl-L-homocysteine (R05810, EC 2.1.1.271). Catalysed by precorrin-4/cobalt-precorrin-4 C11-methyltransferase: DBW_1803, DBW_3087.
7) Cobalt-precorrin 5A <=> Cobalt-precorrin 5B. Cobalt-precorrin 5A + H2O <=> Cobalt-precorrin 5B + Acetaldehyde (R07772, EC 3.7.1.12). Catalysed by cobalt-precorrin 5A hydrolase: DBW_3086.
8) Cobalt-precorrin 5B <=> Cobalt-precorrin 6. Cobalt-precorrin 5B + S-Adenosyl-L-methionine <=> Cobalt-precorrin 6 + S-Adenosyl-L-homocysteine (R07773, EC 2.1.1.195). Catalysed by cobalt-precorrin-5B (C1)-methyltransferase: DBW_3094.
9) Cobalt-precorrin 6 <=> Cobalt-dihydro-precorrin 6. Reaction R05812. No gene is listed for this step.
10) Cobalt-dihydro-precorrin 6 <=> Cobalt-precorrin 7. Cobalt-dihydro-precorrin 6 + S-Adenosyl-L-methionine <=> Cobalt-precorrin 7 + S-Adenosyl-L-homocysteine + CO2 (R07774, EC 2.1.1.196). Catalysed by precorrin-6B C5,15-methyltransferase / cobalt-precorrin-6B C5,C15-methyltransferase: DBW_3093.
11) Cobalt-precorrin 7 <=> Cobalt-precorrin 8. Cobalt-precorrin 7 + S-Adenosyl-L-methionine <=> Cobalt-precorrin 8 + S-Adenosyl-L-homocysteine (R07775, EC 2.1.1.289). Catalysed by precorrin-6B C5,15-methyltransferase / cobalt-precorrin-6B C5,C15-methyltransferase: DBW_3093.
12) Cobalt-precorrin 8 <=> Cobyrinate (R05814, EC 5.4.99.60). Catalysed by precorrin-8X/cobalt-precorrin-8 methylmutase: DBW_3099.
13) Cobyrinate <=> Cob(II)yrinate a,c diamide. Cobyrinate + 2 L-Glutamine + 2 ATP + 2 H2O <=> Cob(II)yrinate a,c diamide + 2 L-Glutamate + 2 ADP + 2 Orthophosphate (R05815, EC 6.3.5.11). Catalysed by cobyrinic acid a,c-diamide synthase: DBW_3102.

## Reaction sequence 49 (genes listed for only part of it)
1) 5-Phospho-alpha-D-ribose 1-diphosphate <=> 1-(5-Phospho-D-ribosyl)-ATP. 1-(5-Phospho-D-ribosyl)-ATP + Diphosphate <=> ATP + 5-Phospho-alpha-D-ribose 1-diphosphate (R01071, EC 2.4.2.17). Catalysed by ATP phosphoribosyltransferase: DBW_3269, DBW_3439; ATP phosphoribosyltransferase regulatory subunit: DBW_0679.
2) 1-(5-Phospho-D-ribosyl)-ATP <=> Phosphoribosyl-AMP. 1-(5-Phospho-D-ribosyl)-ATP + H2O <=> Phosphoribosyl-AMP + Diphosphate (R04035, EC 3.6.1.31). Catalysed by phosphoribosyl-ATP pyrophosphohydrolase: DBW_3263.
3) Phosphoribosyl-AMP <=> 5-(5-Phospho-D-ribosylaminoformimino)-1-(5-phosphoribosyl)-imidazole-4-carboxamide. Phosphoribosyl-AMP + H2O <=> 5-(5-Phospho-D-ribosylaminoformimino)-1-(5-phosphoribosyl)-imidazole-4-carboxamide (R04037, EC 3.5.4.19). Catalysed by phosphoribosyl-AMP cyclohydrolase: DBW_3438.
4) 5-(5-Phospho-D-ribosylaminoformimino)-1-(5-phosphoribosyl)-imidazole-4-carboxamide <=> N-(5'-Phospho-D-1'-ribulosylformimino)-5-amino-1-(5''-phospho-D-ribosyl)-4-imidazolecarboxamide (R04640, EC 5.3.1.16). Catalysed by phosphoribosylformimino-5-aminoimidazole carboxamide ribotide isomerase: DBW_3265.
5) N-(5'-Phospho-D-1'-ribulosylformimino)-5-amino-1-(5''-phospho-D-ribosyl)-4-imidazolecarboxamide <=> D-erythro-1-(Imidazol-4-yl)glycerol 3-phosphate. N-(5'-Phospho-D-1'-ribulosylformimino)-5-amino-1-(5''-phospho-D-ribosyl)-4-imidazolecarboxamide + L-Glutamine <=> D-erythro-1-(Imidazol-4-yl)glycerol 3-phosphate + 1-(5'-Phosphoribosyl)-5-amino-4-imidazolecarboxamide + L-Glutamate (R04558, EC 4.3.2.10). Catalysed by imidazole glycerol-phosphate synthase subunit HisF: DBW_3264; imidazole glycerol-phosphate synthase subunit HisH: DBW_3266.
6) D-erythro-1-(Imidazol-4-yl)glycerol 3-phosphate <=> 3-(Imidazol-4-yl)-2-oxopropyl phosphate. D-erythro-1-(Imidazol-4-yl)glycerol 3-phosphate <=> 3-(Imidazol-4-yl)-2-oxopropyl phosphate + H2O (R03457, EC 4.2.1.19). Catalysed by imidazoleglycerol-phosphate dehydratase: DBW_3267.
7) 3-(Imidazol-4-yl)-2-oxopropyl phosphate <=> L-Histidinol phosphate. L-Histidinol phosphate + 2-Oxoglutarate <=> 3-(Imidazol-4-yl)-2-oxopropyl phosphate + L-Glutamate (R03243, EC 2.6.1.9). Catalysed by histidinol-phosphate aminotransferase: DBW_0515.
8) L-Histidinol phosphate <=> L-Histidinol. Reaction R03013. No gene is listed for this step.
9) L-Histidinol <=> L-Histidinal. L-Histidinol + NAD+ <=> L-Histidinal + NADH + H+ (R03012, EC 1.1.1.23). Catalysed by histidinol dehydrogenase: DBW_3268.
10) L-Histidinal <=> L-Histidine. L-Histidinal + H2O + NAD+ <=> L-Histidine + NADH + H+ (R01163, EC 1.1.1.23). Catalysed by histidinol dehydrogenase: DBW_3268.

## Reaction sequence 50 (genes listed for only part of it)
1) UDP-N-acetyl-alpha-D-glucosamine <=> UDP-3-O-(3-hydroxytetradecanoyl)-N-acetylglucosamine. (3R)-3-Hydroxytetradecanoyl-[acyl-carrier protein] + UDP-N-acetyl-alpha-D-glucosamine <=> Acyl-carrier protein + UDP-3-O-(3-hydroxytetradecanoyl)-N-acetylglucosamine (R04567, EC 2.3.1.129). Catalysed by UDP-N-acetylglucosamine acyltransferase: DBW_2338.
2) UDP-3-O-(3-hydroxytetradecanoyl)-N-acetylglucosamine <=> UDP-3-O-(3-hydroxytetradecanoyl)-D-glucosamine. UDP-3-O-(3-hydroxytetradecanoyl)-N-acetylglucosamine + H2O <=> UDP-3-O-(3-hydroxytetradecanoyl)-D-glucosamine + Acetate (R04587, EC 3.5.1.108). Catalysed by UDP-3-O-[3-hydroxymyristoyl] N-acetylglucosamine deacetylase: DBW_2677.
3) UDP-3-O-(3-hydroxytetradecanoyl)-D-glucosamine <=> UDP-2,3-bis(3-hydroxytetradecanoyl)glucosamine. UDP-3-O-(3-hydroxytetradecanoyl)-D-glucosamine + (3R)-3-Hydroxytetradecanoyl-[acyl-carrier protein] <=> UDP-2,3-bis(3-hydroxytetradecanoyl)glucosamine + Acyl-carrier protein (R04550, EC 2.3.1.191). Catalysed by UDP-3-O-[3-hydroxymyristoyl] glucosamine N-acyltransferase: DBW_2340.
4) UDP-2,3-bis(3-hydroxytetradecanoyl)glucosamine <=> Lipid X. UDP-2,3-bis(3-hydroxytetradecanoyl)glucosamine + H2O <=> UMP + Lipid X (R04549, EC 3.6.1.54). Catalysed by UDP-2,3-diacylglucosamine hydrolase: DBW_1581.
5) UDP-2,3-bis(3-hydroxytetradecanoyl)glucosamine + Lipid X <=> Lipid A disaccharide. UDP-2,3-bis(3-hydroxytetradecanoyl)glucosamine + Lipid X <=> UDP + Lipid A disaccharide (R04606, EC 2.4.1.182). Catalysed by lipid-A-disaccharide synthase: DBW_2337.
6) Lipid A disaccharide <=> 2,3,2'3'-Tetrakis(3-hydroxytetradecanoyl)-D-glucosaminyl-1,6-beta-D-glucosamine 1,4'-bisphosphate. ATP + Lipid A disaccharide <=> ADP + 2,3,2'3'-Tetrakis(3-hydroxytetradecanoyl)-D-glucosaminyl-1,6-beta-D-glucosamine 1,4'-bisphosphate (R04657, EC 2.7.1.130). Catalysed by tetraacyldisaccharide 4'-kinase: DBW_2333.
7) 2,3,2'3'-Tetrakis(3-hydroxytetradecanoyl)-D-glucosaminyl-1,6-beta-D-glucosamine 1,4'-bisphosphate <=> 3-Deoxy-D-manno-octulosonyl-lipid IV(A). 2,3,2'3'-Tetrakis(3-hydroxytetradecanoyl)-D-glucosaminyl-1,6-beta-D-glucosamine 1,4'-bisphosphate + CMP-3-deoxy-D-manno-octulosonate <=> 3-Deoxy-D-manno-octulosonyl-lipid IV(A) + CMP (R04658, EC 2.4.99.12). Catalysed by 3-deoxy-D-manno-octulosonic-acid transferase: DBW_2334.
8) 3-Deoxy-D-manno-octulosonyl-lipid IV(A) <=> KDO2-lipid IVA. 3-Deoxy-D-manno-octulosonyl-lipid IV(A) + CMP-3-deoxy-D-manno-octulosonate <=> KDO2-lipid IVA + CMP (R05074, EC 2.4.99.13). Catalysed by 3-deoxy-D-manno-octulosonic-acid transferase: DBW_2334.
9) KDO2-lipid IVA <=> Lauroyl-KDO2-lipid IV(A). Dodecanoyl-[acyl-carrier protein] + KDO2-lipid IVA <=> Lauroyl-KDO2-lipid IV(A) + Acyl-carrier protein (R05146, EC 2.3.1.241). Catalysed by Kdo2-lipid IVA lauroyltransferase/acyltransferase: DBW_1657.
10) Lauroyl-KDO2-lipid IV(A) <=> KDO2-lipid A. Reaction R05075. No gene is listed for this step.

The pathway described above: Metabolic pathways - Desulfuromonas sp. DDH964
KEGG pathway deu01100
